# Cardiolipin Biosynthesis CL(18:1(9Z)/20:3(11Z,14Z,17Z)/22:5(7Z,10Z,13Z,16Z,19Z)/22:5(7Z,10Z,13Z,16Z,19Z)) (SMP0654359)

Organism: Rattus norvegicus
Category: Metabolite Pathway / Metabolic

## Summary
Cardiolipin (CL) is an important component of the inner mitochondrial membrane where it constitutes about 20% of the total lipid composition. It is essential for the optimal function of numerous enzymes that are involved in mitochondrial energy metabolism (Wikipedia). Cardiolipin biosynthesis occurs mainly in the mitochondria, but there also exists an alternative synthesis route for CDP-diacylglycerol that takes place in the endoplasmic reticulum. This second route may supplement this pathway. All membrane-localized enzymes are coloured dark green in the image. First, dihydroxyacetone phosphate (or glycerone phosphate) from glycolysis is used by the cytosolic enzyme glycerol-3-phosphate dehydrogenase [NAD(+)] to synthesize sn-glycerol 3-phosphate. Second, the mitochondrial outer membrane enzyme glycerol-3-phosphate acyltransferase esterifies an acyl-group to the sn-1 position of sn-glycerol 3-phosphate to form 1-acyl-sn-glycerol 3-phosphate (lysophosphatidic acid or LPA). Third, the enzyme 1-acyl-sn-glycerol-3-phosphate acyltransferase converts LPA into phosphatidic acid (PA or 1,2-diacyl-sn-glycerol 3-phosphate) by esterifying an acyl-group to the sn-2 position of the glycerol backbone. PA is then transferred to the inner mitochondrial membrane to continue cardiolipin synthesis. Fourth, magnesium-dependent phosphatidate cytidylyltransferase catalyzes the conversion of PA into CDP-diacylglycerol. Fifth, CDP-diacylglycerol--glycerol-3-phosphate 3-phosphatidyltransferase synthesizes phosphatidylglycerophosphate (PGP). Sixth, phosphatidylglycerophosphatase and protein-tyrosine phosphatase dephosphorylates PGP to form phosphatidylglycerol (PG). Last, cardiolipin synthase catalyzes the synthesis of cardiolipin by transferring a phosphatidyl group from a second CDP-diacylglycerol to PG. It requires a divalent metal cation cofactor.

## References
PMID 15057822, PMID 22673903, PMID 15489334, PMID 15632090